Nucleotide Salvage Pathway in an organism or community that the file does not name
Subsystem of ModelinRefCondition_cys_L_c (bgoli/cbmpy-dev), a genome-scale metabolic model of an organism or community that the file does not name. It holds 40 reactions.
The model file names no subsystems; reactions are grouped by the subsystem or pathway that their identifiers have in BiGG, VMH, KEGG or MetaCyc, so a group may be only a fragment of its pathway.

- ATP + H+ + Nicotinate D-ribonucleotide <=> Diphosphate + Deamino-NAD+ in the cytosol. nicotinate-nucleotide adenylyltransferase reversible (EC 2.7.7.1, 2.7.7.18), no gene assigned.
- H2O + AMP => Phosphate + Adenosine in the cytosol. 5'-nucleotidase (AMP) (EC 3.1.3.5), no gene assigned.
- Phosphate + Adenosine <=> Adenine + alpha-D-Ribose 1-phosphate in the cytosol. purine-nucleoside phosphorylase (Adenosine) (EC 2.4.2.1), no gene assigned.
- Adenine + 5-Phospho-alpha-D-ribose 1-diphosphate => Diphosphate + AMP in the cytosol. adenine phosphoribosyltransferase (EC 2.4.2.7, 2.4.2.8), no gene assigned.
- UDP + Reduced thioredoxin => H2O + dUDP + Oxidized thioredoxin in the cytosol. ribonucleoside-diphosphate reductase (UDP) (EC 1.17.4.1), no gene assigned.
- ATP + dUDP <=> ADP + dUTP in the cytosol. nucleoside-diphosphate kinase (ATP_dUDP) (EC 2.7.4.6), no gene assigned.
- ATP + dUMP <=> ADP + dUDP in the cytosol. uridylate kinase (dUMP) (EC 2.7.4.13, 2.7.4.4, 2.7.4.9), no gene assigned.
- 5,10-Methylenetetrahydrofolate + dUMP => 7,8-Dihydrofolate + dTMP in the cytosol. thymidylate synthase (EC 2.1.1.45), no gene assigned.
- ATP + dTMP <=> ADP + dTDP in the cytosol. dTMP kinase (EC 2.7.4.12, 2.7.4.13, 2.7.4.9), no gene assigned.
- ATP + dTDP <=> ADP + dTTP in the cytosol. nucleoside-diphosphate kinase (ATP_dTDP) (EC 2.7.4.6), no gene assigned.
- ATP + UDP <=> ADP + UTP in the cytosol. nucleoside-diphosphate kinase (ATP_UDP) (EC 2.7.4.6), no gene assigned.
- H2O + UTP => H+ + Diphosphate + UMP in the cytosol. Nucleoside triphosphate pyrophosphorylase (utp) (EC 3.6.1.8, 3.6.1.9), no gene assigned.
- ATP + UMP <=> ADP + UDP in the cytosol. UMP kinase (EC 2.7.4.14, 2.7.4.22, 2.7.4.4), no gene assigned.
- ATP + GDP <=> ADP + GTP in the cytosol. nucleoside-diphosphate kinase (ATP_GDP) (EC 2.7.4.6), no gene assigned.
- H+ + GDP + Phosphoenolpyruvate => GTP + Pyruvate in the cytosol. pyruvate kinase(3) (EC 2.7.1.40), no gene assigned.
- H+ + Phosphoenolpyruvate + UDP => Pyruvate + UTP in the cytosol. pyruvate kinase(2) (EC 2.7.1.40), no gene assigned.
- GTP => Diphosphate + 3',5'-Cyclic GMP in the cytosol. guanylate cyclase (EC 4.6.1.1, 4.6.1.2), no gene assigned.
- H2O + ADPribose => 2 H+ + AMP + alpha-D-Ribose 5-phosphate in the cytosol. ADPribose diphosphatase (EC 3.6.1.13), no gene assigned.
- ATP + Thymidine => ADP + H+ + dTMP in the cytosol. thymidine kinase (ATP_thymidine) (EC 2.7.1.145, 2.7.1.21), no gene assigned.
- ITP + H2O => IMP + Diphosphate + H+ in the cytosol. Nucleoside triphosphate pyrophosphorylase (itp) (EC 3.6.1.-, 3.6.1.8, 3.6.1.9), no gene assigned.
- GDP + Reduced thioredoxin => H2O + dGDP + Oxidized thioredoxin in the cytosol. ribonucleoside-diphosphate reductase (GDP) (EC 1.17.4.1), no gene assigned.
- ATP + dGDP <=> ADP + dGTP in the cytosol. nucleoside-diphosphate kinase (ATP_dGDP) (EC 2.7.4.6), no gene assigned.
- H2O + dGTP => Inorganic triphosphate + Deoxyguanosine in the cytosol. Nucleoside triphosphate tripolyhydrolase (EC 3.1.5.1), no gene assigned.
- ADP + Reduced thioredoxin => H2O + dADP + Oxidized thioredoxin in the cytosol. ribonucleoside-diphosphate reductase (ADP) (EC 1.17.4.1), no gene assigned.
- ATP + dADP <=> ADP + dATP in the cytosol. nucleoside-diphosphate kinase (ATP_dADP) (EC 2.7.4.6), no gene assigned.
- ATP + CMP <=> ADP + CDP in the cytosol. cytidylate kinase (CMP) (EC 2.7.4.14, 2.7.4.25), no gene assigned.
- ATP + CDP <=> ADP + CTP in the cytosol. nucleoside-diphosphate kinase (ATP_CDP) (EC 2.7.4.6), no gene assigned.
- H2O + CTP => H+ + Diphosphate + CMP in the cytosol. Nucleoside triphosphate pyrophosphorylase (ctp) (EC 3.6.1.65, 3.6.1.8, 3.6.1.9), no gene assigned.
- H+ + CDP + Phosphoenolpyruvate => Pyruvate + CTP in the cytosol. pyruvate kinase(4) (EC 2.7.1.40), no gene assigned.
- CDP + Reduced thioredoxin => H2O + dCDP + Oxidized thioredoxin in the cytosol. ribonucleoside-diphosphate reductase (CDP) (EC 1.17.4.1), no gene assigned.
- ATP + dCDP <=> ADP + dCTP in the cytosol. nucleoside-diphosphate kinase (ATP_dCDP) (EC 2.7.4.6), no gene assigned.
- H+ + H2O + dCTP => Ammonium + dUTP in the cytosol. dCTP deaminase (EC 3.5.4.13), no gene assigned.
- H2O + CMP => Phosphate + Cytidine in the cytosol. 5'-nucleotidase (CMP) (EC 3.1.3.5, 3.1.3.91), no gene assigned.
- ATP + AMP <=> 2 ADP in the cytosol. adenylate kinase (EC 2.7.4.3), no gene assigned.
- H2O + GTP => H+ + Diphosphate + GMP in the cytosol. Nucleoside triphosphate pyrophosphorylase (gtp) (EC 3.6.1.-, 3.6.1.8, 3.6.1.9), no gene assigned.
- ATP + GMP <=> ADP + GDP in the cytosol. guanylate kinase (GMP_ATP) (EC 2.7.4.8), no gene assigned.
- ATP => Diphosphate + 3',5'-Cyclic AMP, Adenosine 3[-,5[-cyclic monophosphate, Cyclic adenylic acid in the cytosol. adenylate cyclase (EC 4.6.1.1), no gene assigned.
- H2O + AMP => alpha-D-Ribose 5-phosphate + Adenine in the cytosol. AMP nucleosidase (EC 3.2.2.4), no gene assigned.
- H+ + H2O + Cytosine => Ammonium + Uracil in the cytosol. Cytosine deaminase (EC 3.5.4.1), no gene assigned.
- 5-Phospho-alpha-D-ribose 1-diphosphate + Uracil => Diphosphate + UMP in the cytosol. uracil phosphoribosyltransferase (EC 2.4.2.9), no gene assigned.